AGORA2 Rhodococcus erythropolis XP: Galactose metabolism
Organism: Rhodococcus erythropolis XP
5 reactions and 10 genes.

1. UTP-Glucose-1-Phosphate Uridylyltransferase, EC 2.7.7.9
   D-Glucose 1-phosphate + H+ + UTP <-> Diphosphate + UDPglucose  (cytosol)
   Genes: KEI_RS0103050 or KEI_RS0118615
   MetaNetX MNXR69105

2. UDPglucose 4-Epimerase, EC 5.1.3.2
   UDPglucose <-> UDP-D-galactose(2-)  (cytosol)
   Genes: KEI_RS0123370 or KEI_RS0108110 or KEI_RS0125700 or KEI_RS0101020 or KEI_RS0124830
   KEGG R00291; MetaNetX MNXR105057

3. Galactose-1-Phosphate Uridylyltransferase, EC 2.7.7.10, 2.7.7.64
   D-galactopyranose 1-phosphate + H+ + UTP <-> Diphosphate + UDP-D-galactose(2-)  (cytosol)
   Genes: KEI_RS0108855
   Rhea 14212; KEGG R00502; MetaNetX MNXR100014

4. b-galactosidase, EC 3.2.1.23
   H2O + Lactose -> D-Galactose + D-glucose  (cytosol)
   Genes: KEI_RS0126630
   MetaNetX MNXR93705

5. Galactokinase, EC 2.7.1.6
   ATP + D-Galactose -> ADP + D-galactopyranose 1-phosphate + H+  (cytosol)
   Genes: KEI_RS0108860
   MetaNetX MNXR32659

Genes: KEI_RS0108860, KEI_RS0108855, KEI_RS0103050, KEI_RS0118615, KEI_RS0126630, KEI_RS0123370, KEI_RS0108110, KEI_RS0125700, KEI_RS0101020, KEI_RS0124830